Nucleotide Salvage Pathway in Escherichia coli (genome 562.33717)
Subsystem of BiGGr 562_33717, a genome-scale metabolic model of Escherichia coli (genome 562.33717). It holds 128 reactions and 84 genes.
The model file names no subsystems; reactions are grouped by the subsystem or pathway that their identifiers have in BiGG, VMH, KEGG or MetaCyc, so a group may be only a fragment of its pathway.

1. Ap5A hydrolase (AP5AH), EC 3.6.1.61
   P(1),P(5)-bis(5'-adenosyl) pentaphosphate(5-) + water → ADP(3-) + ATP(4-) + 2 hydron  (cytosol)
   Genes: GPCPAJDF_03669

2. nucleoside-diphosphate kinase (ATP:dGDP) (NDPK5), EC 2.7.4.6
   ATP(4-) + dGDP(3-) ⇌ ADP(3-) + dGTP(4-)  (cytosol)
   Genes: GPCPAJDF_03274 or GPCPAJDF_01221

3. nucleoside-diphosphate kinase (ATP:dUDP) (NDPK6), EC 2.7.4.6
   ATP(4-) + dUDP(3-) ⇌ ADP(3-) + dUTP(4-)  (cytosol)
   Genes: GPCPAJDF_03274 or GPCPAJDF_01221

4. nucleoside-diphosphate kinase (ATP:dADP) (NDPK8), EC 2.7.4.6
   ATP(4-) + dADP(3-) ⇌ ADP(3-) + dATP(4-)  (cytosol)
   Genes: GPCPAJDF_03274 or GPCPAJDF_01221

5. adentylate kinase (ITP) (ADK4)
   adenosine 5'-monophosphate(2-) + ITP(4-) ⇌ ADP(3-) + IDP(3-)  (cytosol)
   Genes: GPCPAJDF_03274

6. UMP kinase (UMPK), EC 2.7.4.14, 2.7.4.22, 2.7.4.4
   ATP(4-) + uridine 5'-monophosphate(2-) ⇌ ADP(3-) + UDP(3-)  (cytosol)
   Genes: GPCPAJDF_02837 or GPCPAJDF_03550

7. nucleoside-diphosphate kinase (ATP:dCDP) (NDPK7), EC 2.7.4.6
   ATP(4-) + dCDP(3-) ⇌ ADP(3-) + dCTP(4-)  (cytosol)
   Genes: GPCPAJDF_03274 or GPCPAJDF_01221

8. adenylate kinase (ADK1), EC 2.7.4.3
   adenosine 5'-monophosphate(2-) + ATP(4-) ⇌ 2 ADP(3-)  (cytosol)
   Genes: GPCPAJDF_03274

9. nucleoside-diphosphate kinase (ATP:UDP) (NDPK2), EC 2.7.4.6
   ATP(4-) + UDP(3-) ⇌ ADP(3-) + UTP(4-)  (cytosol)
   Genes: GPCPAJDF_03274 or GPCPAJDF_01221

10. nucleoside-diphosphate kinase (ATP:CDP) (NDPK3), EC 2.7.4.6
   ATP(4-) + CDP(3-) ⇌ ADP(3-) + CTP(4-)  (cytosol)
   Genes: GPCPAJDF_01221 or GPCPAJDF_03274

11. nucleoside-diphosphate kinase (ATP:dTDP) (NDPK4), EC 2.7.4.6
   ATP(4-) + dTDP(3-) ⇌ ADP(3-) + dTTP(4-)  (cytosol)
   Genes: GPCPAJDF_03274 or GPCPAJDF_01221

12. deoxyguanylate kinase (dGMP:ATP) (DGK1), EC 2.7.4.12, 2.7.4.13, 2.7.4.8
   ATP(4-) + 2'-deoxyguanosine 5'-monophosphate(2-) ⇌ ADP(3-) + dGDP(3-)  (cytosol)
   Genes: GPCPAJDF_00096

13. dTMP kinase (DTMPK), EC 2.7.4.12, 2.7.4.13, 2.7.4.9
   ATP(4-) + dTMP(2-) ⇌ ADP(3-) + dTDP(3-)  (cytosol)
   Genes: GPCPAJDF_02651

14. nucleoside-diphosphate kinase (ATP:GDP) (NDPK1), EC 2.7.4.6
   ATP(4-) + GDP(3-) ⇌ ADP(3-) + GTP(4-)  (cytosol)
   Genes: GPCPAJDF_03274 or GPCPAJDF_01221

15. adentylate kinase (GTP) (ADK3), EC 2.7.4.10, 2.7.4.4
   adenosine 5'-monophosphate(2-) + GTP(4-) ⇌ ADP(3-) + GDP(3-)  (cytosol)
   Genes: GPCPAJDF_03274

16. cytidylate kinase (CMP) (CYTK1), EC 2.7.4.14, 2.7.4.25
   ATP(4-) + cytidine 5'-monophosphate(2-) ⇌ ADP(3-) + CDP(3-)  (cytosol)
   Genes: GPCPAJDF_02837

17. cytidylate kinase (dCMP) (CYTK2), EC 2.7.4.13, 2.7.4.14, 2.7.4.25
   ATP(4-) + 2'-deoxycytosine 5'-monophosphate(2-) ⇌ ADP(3-) + dCDP(3-)  (cytosol)
   Genes: GPCPAJDF_02837

18. guanylate kinase (GMP:ATP) (GK1), EC 2.7.4.8
   ATP(4-) + guanosine 5'-monophosphate(2-) ⇌ ADP(3-) + GDP(3-)  (cytosol)
   Genes: GPCPAJDF_00096

19. deoxyadenylate kinase (DADK), EC 2.7.4.11, 2.7.4.13, 2.7.4.3
   ATP(4-) + 2'-deoxyadenosine 5'-monophosphate(2-) ⇌ ADP(3-) + dADP(3-)  (cytosol)
   Genes: GPCPAJDF_03274

20. nucleoside-diphosphatase (GDP) (NDP3), EC 3.6.1.42, 3.6.1.5, 3.6.1.6
   GDP(3-) + water → guanosine 5'-monophosphate(2-) + hydron + hydrogenphosphate  (cytosol)
   Genes: GPCPAJDF_02615 or GPCPAJDF_00130

21. 5'-nucleotidase (GMP) (NTD9), EC 3.1.3.5
   guanosine 5'-monophosphate(2-) + water → guanosine + hydrogenphosphate  (cytosol)
   Genes: GPCPAJDF_01001 or GPCPAJDF_00352 or GPCPAJDF_01375 or GPCPAJDF_03074

22. purine-nucleoside phosphorylase (Guanosine) (PUNP3), EC 2.4.2.1, 2.4.2.15
   guanosine + hydrogenphosphate ⇌ guanine + alpha-D-ribose 1-phosphate(2-)  (cytosol)
   Genes: GPCPAJDF_01328 or GPCPAJDF_03734

23. guanine phosphoribosyltransferase (GUAPRT), EC 2.4.2.22, 2.4.2.7, 2.4.2.8
   guanine + 5-O-phosphonato-alpha-D-ribofuranosyl diphosphate(5-) → guanosine 5'-monophosphate(2-) + diphosphate(3-)  (cytosol)
   Genes: GPCPAJDF_03596 or GPCPAJDF_03480

24. nicotinate-nucleotide adenylyltransferase (NNATr), EC 2.7.7.1, 2.7.7.18
   ATP(4-) + hydron + nicotinate D-ribonucleotide(2-) ⇌ deamido-NAD(2-) + diphosphate(3-)  (cytosol)
   Genes: GPCPAJDF_03106

25. purine-nucleoside phosphorylase (Deoxyguanosine) (PUNP4), EC 2.4.2.1, 2.4.2.4
   2'-deoxyguanosine + hydrogenphosphate ⇌ 2-deoxy-alpha-D-ribose 1-phosphate(2-) + guanine  (cytosol)
   Genes: GPCPAJDF_01328 or GPCPAJDF_03734

26. thymidine phosphorylase (TMDPP), EC 2.4.2.2, 2.4.2.4
   hydrogenphosphate + thymidine ⇌ 2-deoxy-alpha-D-ribose 1-phosphate(2-) + thymine  (cytosol)
   Genes: GPCPAJDF_03736

27. purine-nucleoside phosphorylase (Deoxyinosine) (PUNP6), EC 2.4.2.1, 2.4.2.4
   2'-deoxyinosine + hydrogenphosphate ⇌ 2-deoxy-alpha-D-ribose 1-phosphate(2-) + hypoxanthine  (cytosol)
   Genes: GPCPAJDF_03734 or GPCPAJDF_01328

28. hypoxanthine phosphoribosyltransferase (Hypoxanthine) (HXPRT), EC 2.4.2.8
   hypoxanthine + 5-O-phosphonato-alpha-D-ribofuranosyl diphosphate(5-) → IMP(2-) + diphosphate(3-)  (cytosol)
   Genes: GPCPAJDF_03480 or GPCPAJDF_03596

29. 5'-nucleotidase (IMP) (NTD11), EC 3.1.3.5, 3.1.3.99
   water + IMP(2-) → inosine + hydrogenphosphate  (cytosol)
   Genes: GPCPAJDF_01001 or GPCPAJDF_00352

30. purine-nucleoside phosphorylase (Inosine) (PUNP5), EC 2.4.2.1, 2.4.2.15
   inosine + hydrogenphosphate ⇌ hypoxanthine + alpha-D-ribose 1-phosphate(2-)  (cytosol)
   Genes: GPCPAJDF_01328 or GPCPAJDF_03734

31. hypoxanthine dehydrogenase (HXAND), EC 1.17.1.4
   water + hypoxanthine + NAD(1-) → hydron + NADH(2-) + 7H-xanthine  (cytosol)
   Genes: GPCPAJDF_00878 and GPCPAJDF_00877 and GPCPAJDF_00876

32. Adenosine deaminase (ADA), EC 3.5.4.4
   adenosine + water + hydron → inosine + ammonium  (cytosol)
   Genes: GPCPAJDF_02121

33. insosine kinase (INSK), EC 2.7.1.73
   ATP(4-) + inosine → ADP(3-) + hydron + IMP(2-)  (cytosol)
   Genes: GPCPAJDF_03271

34. Deoxyadenosine deaminase (DADA), EC 3.5.4.4
   2'-deoxyadenosine + water + hydron → 2'-deoxyinosine + ammonium  (cytosol)
   Genes: GPCPAJDF_02121

35. adenine deaminase (ADD), EC 3.5.4.2
   adenine + water + hydron → hypoxanthine + ammonium  (cytosol)
   Genes: GPCPAJDF_00078

36. cytidine deaminase (CYTD), EC 3.5.4.5
   cytidine + water + hydron → ammonium + uridine  (cytosol)
   Genes: GPCPAJDF_01600

37. pyrimidine-nucleoside phosphorylase (uracil) (PYNP2r), EC 2.4.2.2, 2.4.2.3
   hydrogenphosphate + uridine ⇌ alpha-D-ribose 1-phosphate(2-) + uracil  (cytosol)
   Genes: GPCPAJDF_04301

38. purine-nucleoside phosphorylase (Adenosine) (PUNP1), EC 2.4.2.1
   adenosine + hydrogenphosphate ⇌ adenine + alpha-D-ribose 1-phosphate(2-)  (cytosol)
   Genes: GPCPAJDF_03734

39. adenine phosphoribosyltransferase (ADPT), EC 2.4.2.7, 2.4.2.8
   adenine + 5-O-phosphonato-alpha-D-ribofuranosyl diphosphate(5-) → adenosine 5'-monophosphate(2-) + diphosphate(3-)  (cytosol)
   Genes: GPCPAJDF_03279

40. 5'-nucleotidase (AMP) (NTD7), EC 3.1.3.5
   adenosine 5'-monophosphate(2-) + water → adenosine + hydrogenphosphate  (cytosol)
   Genes: GPCPAJDF_01001 or GPCPAJDF_01375 or GPCPAJDF_00352 or GPCPAJDF_03074

41. adenosine kinase (ADNK1), EC 2.7.1.20, 2.7.1.74
   adenosine + ATP(4-) → ADP(3-) + adenosine 5'-monophosphate(2-) + hydron  (cytosol)
   Genes: GPCPAJDF_03274

42. AMP nucleosidase (AMPN), EC 3.2.2.4
   adenosine 5'-monophosphate(2-) + water → adenine + D-ribofuranose 5-phosphate(2-)  (cytosol)
   Genes: GPCPAJDF_01764

43. deoxycytidine deaminase (DCYTD), EC 3.5.4.5
   2'-deoxycytidine + water + hydron → 2'-deoxyuridine + ammonium  (cytosol)
   Genes: GPCPAJDF_01600

44. deoxyuridine kinase (ATP:Deoxyuridine) (DURIK1), EC 2.7.1.145, 2.7.1.21
   ATP(4-) + 2'-deoxyuridine → ADP(3-) + dUMP(2-) + hydron  (cytosol)
   Genes: GPCPAJDF_02511

45. thymidylate synthase (TMDS), EC 2.1.1.45
   dUMP(2-) + (6R)-5,10-methylenetetrahydrofolate(2-) → dihydrofolate(2-) + dTMP(2-)  (cytosol)
   Genes: GPCPAJDF_00918

46. 5'-nucleotidase (dTMP) (NTD5), EC 3.1.3.35, 3.1.3.5, 3.1.3.89
   dTMP(2-) + water → hydrogenphosphate + thymidine  (cytosol)
   Genes: GPCPAJDF_01001 or GPCPAJDF_03745 or GPCPAJDF_01447 or GPCPAJDF_01375

47. thymidine kinase (ATP:thymidine) (TMDK1), EC 2.7.1.145, 2.7.1.21
   ATP(4-) + thymidine → ADP(3-) + dTMP(2-) + hydron  (cytosol)
   Genes: GPCPAJDF_02511

48. dCTP deaminase (DCTPD), EC 3.5.4.13
   dCTP(4-) + water + hydron → dUTP(4-) + ammonium  (cytosol)
   Genes: GPCPAJDF_01681

49. dUTP diphosphatase (DUTPDP), EC 3.6.1.-, 3.6.1.23, 3.6.1.9
   dUTP(4-) + water → dUMP(2-) + hydron + diphosphate(3-)  (cytosol)
   Genes: GPCPAJDF_00104 or GPCPAJDF_01490

50. 5'-nucleotidase (dUMP) (NTD1), EC 3.1.3.5, 3.1.3.89
   dUMP(2-) + water → 2'-deoxyuridine + hydrogenphosphate  (cytosol)
   Genes: GPCPAJDF_01001 or GPCPAJDF_03745 or GPCPAJDF_01447 or GPCPAJDF_01375

51. dihydrouracil dehydrogenase (NAD) (DURADx), EC 1.3.1.1
   5,6-dihydrouracil + NAD(1-) ⇌ hydron + NADH(2-) + uracil  (cytosol)
   Genes: GPCPAJDF_01596 and GPCPAJDF_01597

52. 3-aminoacrylate hydrolase (3AMACHYD), EC 3.5.1.-
   (Z)-3-aminoacrylate + water + hydron → 3-oxopropanoate + ammonium  (cytosol)
   Genes: GPCPAJDF_02737

53. malonic semialdehyde reductase (MSAR), EC 1.1.1.-, 1.1.1.298
   hydron + 3-oxopropanoate + NADPH(4-) → 3-hydroxypropionate + NADP(3-)  (cytosol)
   Genes: GPCPAJDF_02738 or GPCPAJDF_02205

54. Pyruvate Kinase (Anaerobic, CTP forming) (PYK4), EC 2.7.1.40
   CDP(3-) + hydron + phosphonatoenolpyruvate → CTP(4-) + pyruvate  (cytosol)
   Genes: GPCPAJDF_01886

55. Nucleoside triphosphate pyrophosphorylase (ctp) (NTPP4), EC 3.6.1.65, 3.6.1.8, 3.6.1.9
   CTP(4-) + water → cytidine 5'-monophosphate(2-) + hydron + diphosphate(3-)  (cytosol)
   Genes: GPCPAJDF_01982 or GPCPAJDF_00964

56. 5'-nucleotidase (CMP) (NTD4), EC 3.1.3.5, 3.1.3.91
   cytidine 5'-monophosphate(2-) + water → cytidine + hydrogenphosphate  (cytosol)
   Genes: GPCPAJDF_01001 or GPCPAJDF_03074

57. cytidine kinase (ATP) (CYTDK1), EC 2.7.1.213, 2.7.1.48
   ATP(4-) + cytidine → ADP(3-) + cytidine 5'-monophosphate(2-) + hydron  (cytosol)
   Genes: GPCPAJDF_01680

58. CMP nucleosidase (CMPN), EC 3.2.2.10
   cytidine 5'-monophosphate(2-) + water → cytosine + D-ribofuranose 5-phosphate(2-)  (cytosol)

59. Cytosine deaminase (CSND), EC 3.5.4.1
   cytosine + water + hydron → ammonium + uracil  (cytosol)
   Genes: GAP

60. uracil phosphoribosyltransferase (UPPRT), EC 2.4.2.9
   5-O-phosphonato-alpha-D-ribofuranosyl diphosphate(5-) + uracil → diphosphate(3-) + uridine 5'-monophosphate(2-)  (cytosol)
   Genes: GPCPAJDF_01242

61. 5'-nucleotidase (UMP) (NTD2), EC 3.1.3.5
   water + uridine 5'-monophosphate(2-) → hydrogenphosphate + uridine  (cytosol)
   Genes: GPCPAJDF_01001 or GPCPAJDF_03745 or GPCPAJDF_03074

62. uridine kinase (GTP:Uridine) (URIK2), EC 2.7.1.48
   GTP(4-) + uridine → GDP(3-) + hydron + uridine 5'-monophosphate(2-)  (cytosol)
   Genes: GPCPAJDF_01680

63. Pyruvate Kinase (Anaerobic, GTP forming) (PYK3), EC 2.7.1.40
   GDP(3-) + hydron + phosphonatoenolpyruvate → GTP(4-) + pyruvate  (cytosol)
   Genes: GPCPAJDF_01886

64. Nucleoside triphosphate tripolyhydrolase (NTPTP2)
   GTP(4-) + water → guanosine + triphosphate(4-)  (cytosol)
   Genes: GPCPAJDF_03560

65. guanosine kinase (GSNK), EC 2.7.1.73
   ATP(4-) + guanosine → ADP(3-) + guanosine 5'-monophosphate(2-) + hydron  (cytosol)
   Genes: GPCPAJDF_03271

66. Ap4A synthetase (AP4AS), EC 2.7.7
   2 ATP(4-) + hydron → P(1),P(4)-bis(5'-adenosyl) tetraphosphate(4-) + diphosphate(3-)  (cytosol)
   Genes: GPCPAJDF_03995

67. Ap4A hydrolase (AP4AH), EC 3.6.1.41
   P(1),P(4)-bis(5'-adenosyl) tetraphosphate(4-) + water → 2 ADP(3-) + 2 hydron  (cytosol)
   Genes: GPCPAJDF_03669

68. Pyruvate Kinase (Anaerobic, UTP forming) (PYK2), EC 2.7.1.40
   hydron + phosphonatoenolpyruvate + UDP(3-) → pyruvate + UTP(4-)  (cytosol)
   Genes: GPCPAJDF_01886

69. Nucleoside triphosphate pyrophosphorylase (utp) (NTPP8), EC 3.6.1.8, 3.6.1.9
   water + UTP(4-) → hydron + diphosphate(3-) + uridine 5'-monophosphate(2-)  (cytosol)
   Genes: GPCPAJDF_00964 or GPCPAJDF_00505

70. Pyruvate Kinase (Anaerobic, dTTP forming) (PYK6)
   dTDP(3-) + hydron + phosphonatoenolpyruvate → dTTP(4-) + pyruvate  (cytosol)
   Genes: GPCPAJDF_01886

71. Nucleoside triphosphate pyrophosphorylase (dttp) (NTPP7), EC 3.6.1.19, 3.6.1.9
   dTTP(4-) + water → dTMP(2-) + hydron + diphosphate(3-)  (cytosol)
   Genes: GPCPAJDF_00964 or GPCPAJDF_01490 or GPCPAJDF_00505

72. pyrimidine oxygenase (PYROX)
   hydron + NADH(2-) + dioxygen + uracil → NAD(1-) + ureidoperacrylic acid  (cytosol)
   Genes: GPCPAJDF_02739 and GPCPAJDF_02734

73. xanthine dehydrogenase (XAND), EC 1.17.1.4
   water + NAD(1-) + 7H-xanthine → hydron + NADH(2-) + 7H-purine-2,6,8-triol  (cytosol)
   Genes: GPCPAJDF_00878 and GPCPAJDF_00877 and GPCPAJDF_00876

74. dATP amine hydrolysis (spontaneous) (DATPHs)
   dATP(4-) + water + hydron → dITP(4-) + ammonium  (cytosol)
   Genes: none (spontaneous)

75. Nucleoside triphosphate pyrophosphorylase (ditp) (NTPP10), EC 3.6.1.-, 3.6.1.66
   dITP(4-) + water → 2'-deoxyinosine 5'-phosphate(2-) + hydron + diphosphate(3-)  (cytosol)
   Genes: GPCPAJDF_00794

76. 5'-nucleotidase (dIMP) (NTD12)
   2'-deoxyinosine 5'-phosphate(2-) + water → 2'-deoxyinosine + hydrogenphosphate  (cytosol)
   Genes: GPCPAJDF_01001 or GPCPAJDF_01447 or GPCPAJDF_00352 or GPCPAJDF_01375

77. ATP amine hydrolysis (spontaneous) (ATPHs), EC 3.5.4.17, 3.5.4.18
   ATP(4-) + water + hydron → ITP(4-) + ammonium  (cytosol)
   Genes: none (spontaneous)

78. nucleoside-triphosphatase (ITP) (NTP10), EC 3.6.1, 3.6.1.5
   water + ITP(4-) → hydron + IDP(3-) + hydrogenphosphate  (cytosol)
   Genes: GPCPAJDF_03961 or GPCPAJDF_03723

79. GTP amine hydrolysis (spontaneous) (GTPHs)
   GTP(4-) + water + hydron → ammonium + XTP(4-)  (cytosol)
   Genes: none (spontaneous)

80. nucleoside-triphosphatase (XTP) (NTP12), EC 3.6.1
   water + XTP(4-) → hydron + hydrogenphosphate + XDP(3-)  (cytosol)
   Genes: GPCPAJDF_03723

81. carbamate deaminase (CBMD), EC 3.5.1.110, 4.2.1.104
   carbamate + 2 hydron → carbon dioxide + ammonium  (cytosol)
   Genes: none (spontaneous)

82. nucleoside-triphosphatase (dITP) (NTP11)
   dITP(4-) + water → 2'-deoxyinosine 5'-diphosphate(3-) + hydron + hydrogenphosphate  (cytosol)
   Genes: GPCPAJDF_03723

83. peroxyaminoacrylate reductase (POAACR)
   NADH(2-) + (Z)-3-aminoperacrylic acid → (Z)-3-aminoacrylate + water + NAD(1-)  (cytosol)
   Genes: GPCPAJDF_02736

84. peroxyureidoacrylate hydrolase (URACPAH), EC 3.5.1.110
   water + ureidoperacrylic acid → carbamate + hydron + (Z)-3-aminoperacrylic acid  (cytosol)
   Genes: GPCPAJDF_02735

85. nucleoside-triphosphatase (GTP) (NTP3), EC 3.6.1.15, 3.6.1.5, 3.6.5.1
   GTP(4-) + water → GDP(3-) + hydron + hydrogenphosphate  (cytosol)
   Genes: GPCPAJDF_03961 or GPCPAJDF_03768 or GPCPAJDF_01019 or GPCPAJDF_00827 or GPCPAJDF_01569 or GPCPAJDF_00155 or GPCPAJDF_03949

86. diguanylate cyclase (DGUNC)
   2 GTP(4-) → c-di-GMP(2-) + 2 diphosphate(3-)  (cytosol)
   Genes: GPCPAJDF_02403 or GPCPAJDF_01948 or GPCPAJDF_02209 or GPCPAJDF_02721 or GPCPAJDF_02254 or (GPCPAJDF_01679 and GPCPAJDF_03361 and GPCPAJDF_01790)

87. nucleoside-triphosphatase (CTP) (NTP5), EC 3.6.1.15, 3.6.1.5
   CTP(4-) + water → CDP(3-) + hydron + hydrogenphosphate  (cytosol)
   Genes: GPCPAJDF_03961

88. nucleoside-diphosphatase (CDP) (CDPPH), EC 3.6.1.5, 3.6.1.6
   CDP(3-) + water → cytidine 5'-monophosphate(2-) + hydron + hydrogenphosphate  (cytosol)
   Genes: GPCPAJDF_00130

89. purine-nucleoside phosphorylase (Xanthosine) (PUNP7), EC 2.4.2.-, 2.4.2.1
   hydrogenphosphate + xanthosine ⇌ alpha-D-ribose 1-phosphate(2-) + 7H-xanthine  (cytosol)
   Genes: GPCPAJDF_01328

90. xanthine phosphoribosyltransferase (XPPT), EC 2.4.2.22, 2.4.2.8
   5-O-phosphonato-alpha-D-ribofuranosyl diphosphate(5-) + 7H-xanthine → diphosphate(3-) + 5'-xanthylate(2-)  (cytosol)
   Genes: GPCPAJDF_03480

91. 5'-nucleotidase (XMP) (NTD10), EC 3.1.3.5
   water + 5'-xanthylate(2-) → hydrogenphosphate + xanthosine  (cytosol)
   Genes: GPCPAJDF_01001

92. Xanthosine hydrolase (XTSNH), EC 3.2.2.1
   water + xanthosine → D-ribofuranose + 7H-xanthine  (cytosol)
   Genes: GPCPAJDF_03688

93. Inosine hydrolase (INSH), EC 3.2.2.1, 3.2.2.2, 3.2.2.8
   water + inosine → hypoxanthine + D-ribofuranose  (cytosol)
   Genes: GPCPAJDF_03688

94. Nucleoside triphosphate pyrophosphorylase (dctp) (NTPP3), EC 3.6.1.12, 3.6.1.65, 3.6.1.9
   dCTP(4-) + water → 2'-deoxycytosine 5'-monophosphate(2-) + hydron + diphosphate(3-)  (cytosol)
   Genes: GPCPAJDF_01490 or GPCPAJDF_00964 or GPCPAJDF_01982

95. 5'-nucleotidase (dCMP) (NTD3), EC 3.1.3.5, 3.1.3.89
   2'-deoxycytosine 5'-monophosphate(2-) + water → 2'-deoxycytidine + hydrogenphosphate  (cytosol)
   Genes: GPCPAJDF_01001 or GPCPAJDF_01447 or GPCPAJDF_01375

96. nucleoside-diphosphatase (UDP) (NDP7), EC 3.1.3.2, 3.6.1.5, 3.6.1.6
   water + UDP(3-) → hydron + hydrogenphosphate + uridine 5'-monophosphate(2-)  (cytosol)
   Genes: GPCPAJDF_00130

97. Nucleoside triphosphate pyrophosphorylase (datp) (NTPP5), EC 3.6.1.19, 3.6.1.9
   dATP(4-) + water → 2'-deoxyadenosine 5'-monophosphate(2-) + hydron + diphosphate(3-)  (cytosol)
   Genes: GPCPAJDF_01875 or GPCPAJDF_00964

98. 5'-nucleotidase (dAMP) (NTD6), EC 3.1.3.5, 3.1.3.89
   2'-deoxyadenosine 5'-monophosphate(2-) + water → 2'-deoxyadenosine + hydrogenphosphate  (cytosol)
   Genes: GPCPAJDF_01001 or GPCPAJDF_01447 or GPCPAJDF_01375

99. Nucleoside triphosphate pyrophosphorylase (dgtp) (NTPP1), EC 3.6.1.-, 3.6.1.19, 3.6.1.9
   dGTP(4-) + water → 2'-deoxyguanosine 5'-monophosphate(2-) + hydron + diphosphate(3-)  (cytosol)
   Genes: GPCPAJDF_03620 or GPCPAJDF_00964

100. 5'-nucleotidase (dGMP) (NTD8), EC 3.1.3.5, 3.1.3.89
   2'-deoxyguanosine 5'-monophosphate(2-) + water → 2'-deoxyguanosine + hydrogenphosphate  (cytosol)
   Genes: GPCPAJDF_01001 or GPCPAJDF_01447 or GPCPAJDF_00352 or GPCPAJDF_01375

101. Nucleoside triphosphate tripolyhydrolase (NTPTP1), EC 3.1.5.1
   dGTP(4-) + water → 2'-deoxyguanosine + triphosphate(4-)  (cytosol)
   Genes: GPCPAJDF_03560

102. Nucleoside triphosphate pyrophosphorylase (atp) (NTPP6), EC 3.6.1.8, 3.6.1.9
   ATP(4-) + water → adenosine 5'-monophosphate(2-) + hydron + diphosphate(3-)  (cytosol)
   Genes: GPCPAJDF_00964 or GPCPAJDF_02842

103. adenylate cyclase (ADNCYC), EC 4.6.1.1
   ATP(4-) → 3',5'-cyclic AMP(1-) + diphosphate(3-)  (cytosol)
   Genes: GPCPAJDF_04325

104. 3',5'-cyclic-nucleotide phosphodiesterase (PDE1), EC 3.1.4.17, 3.1.4.53
   3',5'-cyclic AMP(1-) + water → adenosine 5'-monophosphate(2-) + hydron  (cytosol)
   Genes: GPCPAJDF_02255 or GPCPAJDF_00719

105. Gp4G hydrolase (GP4GH)
   P(1),P(4)-bis(5'-guanosyl) tetraphosphate(4-) + water → 2 GDP(3-) + 2 hydron  (cytosol)
   Genes: GPCPAJDF_03669

106. nucleoside-triphosphatase (GTP) (periplasm) (NTP3pp), EC 3.6.1.15, 3.6.1.5, 3.6.5.1
   GTP(4-) + water → GDP(3-) + hydron + hydrogenphosphate  (periplasm)
   Genes: GPCPAJDF_02766

107. 5'-nucleotidase (dGMP) (NTD8pp), EC 3.1.3.5, 3.1.3.89
   2'-deoxyguanosine 5'-monophosphate(2-) + water → 2'-deoxyguanosine + hydrogenphosphate  (periplasm)
   Genes: GPCPAJDF_04072 or GPCPAJDF_03268

108. 2',3'-cyclic-nucleotide phosphodiesterase (UMP) (periplasm) (23PDE2pp), EC 3.1.4.16
   2',3'-cyclic UMP(1-) + water → 3'-UMP(2-) + hydron  (periplasm)
   Genes: GPCPAJDF_03909

109. 3'-nucleotidase (UMP) (periplasm) (3NTD2pp), EC 3.1.3.6
   3'-UMP(2-) + water → hydrogenphosphate + uridine  (periplasm)
   Genes: GPCPAJDF_03909 or GPCPAJDF_03363

110. 2',3'-cyclic-nucleotide phosphodiesterase (CMP) (periplasm) (23PDE4pp), EC 3.1.4.16
   2',3'-cyclic CMP(1-) + water → 3'-CMP(2-) + hydron  (periplasm)
   Genes: GPCPAJDF_03909

111. 3'-nucleotidase (CMP) (periplasm) (3NTD4pp), EC 3.1.3.6
   3'-CMP(2-) + water → cytidine + hydrogenphosphate  (periplasm)
   Genes: GPCPAJDF_03909 or GPCPAJDF_03363 or GPCPAJDF_03363

112. 2',3'-cyclic-nucleotide phosphodiesterase (GMP) (periplasm) (23PDE9pp), EC 3.1.4.16
   2',3'-cyclic GMP(1-) + water → guanosine 3'-monophosphate(2-) + hydron  (periplasm)
   Genes: GPCPAJDF_03909

113. 3'-nucleotidase (GMP) (periplasm) (3NTD9pp), EC 3.1.3.6
   guanosine 3'-monophosphate(2-) + water → guanosine + hydrogenphosphate  (periplasm)
   Genes: GPCPAJDF_03909 or GPCPAJDF_03363

114. 5'-nucleotidase (XMP) (NTD10pp), EC 3.1.3.5
   water + 5'-xanthylate(2-) → hydrogenphosphate + xanthosine  (periplasm)
   Genes: GPCPAJDF_04072 or GPCPAJDF_03268

115. 5'-nucleotidase (dUMP) (NTD1pp), EC 3.1.3.5, 3.1.3.89
   dUMP(2-) + water → 2'-deoxyuridine + hydrogenphosphate  (periplasm)
   Genes: GPCPAJDF_03268 or GPCPAJDF_04072

116. 5'-nucleotidase (UMP) (NTD2pp), EC 3.1.3.5
   water + uridine 5'-monophosphate(2-) → hydrogenphosphate + uridine  (periplasm)
   Genes: GPCPAJDF_04072 or GPCPAJDF_03268 or GPCPAJDF_03363

117. 5'-nucleotidase (dCMP) (NTD3pp), EC 3.1.3.5, 3.1.3.89
   2'-deoxycytosine 5'-monophosphate(2-) + water → 2'-deoxycytidine + hydrogenphosphate  (periplasm)
   Genes: GPCPAJDF_03268 or GPCPAJDF_04072

118. 5'-nucleotidase (CMP) (NTD4pp), EC 3.1.3.5, 3.1.3.91
   cytidine 5'-monophosphate(2-) + water → cytidine + hydrogenphosphate  (periplasm)
   Genes: GPCPAJDF_03268 or GPCPAJDF_04072 or GPCPAJDF_03363

119. 5'-nucleotidase (dTMP) (NTD5pp), EC 3.1.3.35, 3.1.3.5, 3.1.3.89
   dTMP(2-) + water → hydrogenphosphate + thymidine  (periplasm)
   Genes: GPCPAJDF_04072 or GPCPAJDF_03268

120. 5'-nucleotidase (dAMP) (NTD6pp), EC 3.1.3.5, 3.1.3.89
   2'-deoxyadenosine 5'-monophosphate(2-) + water → 2'-deoxyadenosine + hydrogenphosphate  (periplasm)
   Genes: GPCPAJDF_03268 or GPCPAJDF_04072

121. 5'-nucleotidase (AMP) (NTD7pp), EC 3.1.3.5
   adenosine 5'-monophosphate(2-) + water → adenosine + hydrogenphosphate  (periplasm)
   Genes: GPCPAJDF_03268 or GPCPAJDF_04072 or GPCPAJDF_03363

122. 5'-nucleotidase (GMP) (NTD9pp), EC 3.1.3.5
   guanosine 5'-monophosphate(2-) + water → guanosine + hydrogenphosphate  (periplasm)
   Genes: GPCPAJDF_03268 or GPCPAJDF_04072 or GPCPAJDF_03363

123. 5'-nucleotidase (dIMP) (periplasm) (NTD12pp)
   2'-deoxyinosine 5'-phosphate(2-) + water → 2'-deoxyinosine + hydrogenphosphate  (periplasm)
   Genes: GPCPAJDF_03268 or GPCPAJDF_04072

124. 2',3'-cyclic-nucleotide phosphodiesterase (AMP) (periplasm) (23PDE7pp), EC 3.1.4.16
   2',3'-cyclic AMP(1-) + water → 3'-AMP(2-) + hydron  (periplasm)
   Genes: GPCPAJDF_03909

125. 3'-nucleotidase (AMP) (periplasm) (3NTD7pp), EC 3.1.3.6
   3'-AMP(2-) + water → adenosine + hydrogenphosphate  (periplasm)
   Genes: GPCPAJDF_03909 or GPCPAJDF_03363

126. 5'-nucleotidase (IMP) (NTD11pp), EC 3.1.3.5, 3.1.3.99
   water + IMP(2-) → inosine + hydrogenphosphate  (periplasm)
   Genes: GPCPAJDF_03268 or GPCPAJDF_04072

127. 3',5'-cyclic-nucleotide phosphodiesterase (PDE4), EC 3.1.4.17, 3.1.4.35
   3',5'-cyclic GMP(1-) + water → guanosine 5'-monophosphate(2-) + hydron  (cytosol)
   Genes: GPCPAJDF_02255

128. linear diguanylate phosphodiesterase (LDGUNPD)
   pGpG(3-) + water → 2 guanosine 5'-monophosphate(2-) + hydron  (cytosol)
   Genes: GPCPAJDF_02459

Genes: GPCPAJDF_03480, GPCPAJDF_03596, GPCPAJDF_03274, GPCPAJDF_01221, GPCPAJDF_04301, GPCPAJDF_02615, GPCPAJDF_00130, GPCPAJDF_03736, GPCPAJDF_03620, GPCPAJDF_00964, GPCPAJDF_01680, GPCPAJDF_03560, GPCPAJDF_03734, GPCPAJDF_01328, GPCPAJDF_00918, GPCPAJDF_02511, GPCPAJDF_03271, GPCPAJDF_01001, GPCPAJDF_03745, GPCPAJDF_03074, GPCPAJDF_01447, GPCPAJDF_01375, GPCPAJDF_02837, GPCPAJDF_03550, GPCPAJDF_01242, GPCPAJDF_00352, GPCPAJDF_03279, GPCPAJDF_02121, GPCPAJDF_00078, GPCPAJDF_00096, GPCPAJDF_02651, GPCPAJDF_01764, GPCPAJDF_01490, GPCPAJDF_01982, GPCPAJDF_02842, GPCPAJDF_00505, GPCPAJDF_01600, GPCPAJDF_01681, GPCPAJDF_03106, GPCPAJDF_03669, GPCPAJDF_04325, GPCPAJDF_03961, GPCPAJDF_03768, GPCPAJDF_01019, GPCPAJDF_00827, GPCPAJDF_01569, GPCPAJDF_00155, GPCPAJDF_03949, GPCPAJDF_02766, GPCPAJDF_04072, GPCPAJDF_03268, GPCPAJDF_03909, GPCPAJDF_03363, GPCPAJDF_00794, GPCPAJDF_03688, GPCPAJDF_01875, GPCPAJDF_00878, GPCPAJDF_00877, GPCPAJDF_00876, GPCPAJDF_00104, GPCPAJDF_02255, GPCPAJDF_00719, GPCPAJDF_03723, GPCPAJDF_01596, GPCPAJDF_01597, GPCPAJDF_02403, GPCPAJDF_01948, GPCPAJDF_02209, GPCPAJDF_02721, GPCPAJDF_02254, GPCPAJDF_01679, GPCPAJDF_03361, GPCPAJDF_01790, GPCPAJDF_02737, GPCPAJDF_02459, GPCPAJDF_02738, GPCPAJDF_02205, GPCPAJDF_01886, GPCPAJDF_02735, GPCPAJDF_03995, GPCPAJDF_02736, GPCPAJDF_02739, GPCPAJDF_02734, GAP